Metabolic pathways - Gallionella capsiferriformans (part 5 of 6)
KEGG pathway gca01100
Organism: Gallionella capsiferriformans (Prokaryotes > Bacteria > Betaproteobacteria > Gallionella)
Derived from the reference map by orthology, which does not show that the pathway is active here.

Further reactions:
* Adenosyl cobyrinate hexaamide <=> Adenosyl cobinamide phosphate. Adenosyl cobyrinate hexaamide + D-1-Aminopropan-2-ol O-phosphate + ATP <=> Adenosyl cobinamide phosphate + ADP + Orthophosphate (R06529, EC 6.3.1.10). Catalysed by adenosylcobinamide-phosphate synthase: Galf_2068.
* 3-Oxoadipyl-CoA <=> Succinyl-CoA. Succinyl-CoA + Acetyl-CoA <=> CoA + 3-Oxoadipyl-CoA (R00829, EC 2.3.1.16). Catalysed by acetyl-CoA acyltransferase: Galf_1859.
* 3,4-Dihydroxy-L-phenylalanine <=> 4,5-seco-Dopa. 3,4-Dihydroxy-L-phenylalanine + Oxygen <=> 4,5-seco-Dopa (R08836, EC 1.13.11.-). Catalysed by 4,5-DOPA dioxygenase extradiol: Galf_1647.
* Coproporphyrin III <=> Fe-coproporphyrin III. Fe-coproporphyrin III + 2 H+ <=> Coproporphyrin III + Fe2+ (R11329, EC 4.99.1.9). Catalysed by protoporphyrin/coproporphyrin ferrochelatase: Galf_2161.
* L-Leucine <=> 4-Methyl-2-oxopentanoate. L-Leucine + 2-Oxoglutarate <=> 4-Methyl-2-oxopentanoate + L-Glutamate (R01090, EC 2.6.1.42). Catalysed by branched-chain amino acid aminotransferase: Galf_0516.
* Oxaloacetate <=> L-Aspartate. L-Aspartate + 2-Oxoglutarate <=> Oxaloacetate + L-Glutamate (R00355, EC 2.6.1.1). Catalysed by aspartate aminotransferase: Galf_2171.
* Pyruvate <=> L-Alanine. L-Alanine + 2-Oxoglutarate <=> Pyruvate + L-Glutamate (R00258, EC 2.6.1.2). Catalysed by alanine-synthesizing transaminase: Galf_1821.
* Anthraniloyl-CoA <=> 2-Methylquinolin-4-ol. Anthraniloyl-CoA + 2 Malonyl-CoA <=> 2-Methylquinolin-4-ol + 3 CO2 + 3 CoA (R12049, EC 2.3.1.-). Catalysed by acyl carrier protein: Galf_0808, Galf_1157.
* Indoleglycerol phosphate <=> Indole. Indoleglycerol phosphate <=> Indole + D-Glyceraldehyde 3-phosphate (R02340, EC 4.2.1.20). Catalysed by tryptophan synthase alpha chain: Galf_0500; tryptophan synthase beta chain: Galf_0499.
* Nitric oxide <=> Nitrous oxide. 2 Nitric oxide + 2 Ferrocytochrome c + 2 H+ <=> Nitrous oxide + 2 Ferricytochrome c + H2O (R00294, EC 1.7.2.5). Catalysed by nitric oxide reductase subunit C: Galf_0768, Galf_2473; nitric oxide reductase subunit B: Galf_0769, Galf_2472.
* Acetate <=> Acetyl phosphate. ATP + Acetate <=> ADP + Acetyl phosphate (R00315, EC 2.7.2.1). Catalysed by acetate kinase: Galf_1758.
* Acetate <=> Acetyl-CoA. ATP + Acetate + CoA <=> AMP + Diphosphate + Acetyl-CoA (R00235, EC 6.2.1.1). Catalysed by acetyl-CoA synthetase: Galf_0009, Galf_2208.
* 5,10-Methylenetetrahydrofolate <=> 5-Methyltetrahydrofolate. 5-Methyltetrahydrofolate + NAD+ <=> 5,10-Methylenetetrahydrofolate + NADH + H+ (R07168, EC 1.5.1.54). Catalysed by methylenetetrahydrofolate reductase (NADH): Galf_2647.
* Thiamin monophosphate <=> Thiamine. Thiamin monophosphate + H2O <=> Thiamine + Orthophosphate (R02135, EC 3.1.3.100). Catalysed by ribosome biogenesis GTPase / thiamine phosphate phosphatase: Galf_2168.
* L-Tryptophan <=> Tryptamine. L-Tryptophan <=> Tryptamine + CO2 (R00685, EC 4.1.1.105, 4.1.1.28). Catalysed by aromatic-L-amino-acid/L-tryptophan decarboxylase: Galf_1039.
* L-Threonine <=> 2-Oxobutanoate. L-Threonine <=> 2-Oxobutanoate + Ammonia (R00996, EC 4.3.1.19). Catalysed by threonine dehydratase: Galf_2668.
* 7,8-Dihydroneopterin 3'-triphosphate <=> 6-Pyruvoyltetrahydropterin. 7,8-Dihydroneopterin 3'-triphosphate <=> 6-Pyruvoyltetrahydropterin + Triphosphate (R04286, EC 4.2.3.12). Catalysed by 6-pyruvoyltetrahydropterin/6-carboxytetrahydropterin synthase: Galf_1826.
* L-Tyrosine <=> Tyramine. L-Tyrosine <=> Tyramine + CO2 (R00736, EC 4.1.1.28). Catalysed by aromatic-L-amino-acid/L-tryptophan decarboxylase: Galf_1039.
* Ammonia <=> L-Glutamine. ATP + L-Glutamate + Ammonia <=> ADP + Orthophosphate + L-Glutamine (R00253, EC 6.3.1.2). Catalysed by glutamine synthetase: Galf_0051.
* (2R)-3-Sulfolactate <=> 3-Sulfopyruvate. (2R)-3-Sulfolactate + NAD+ <=> 3-Sulfopyruvate + NADH + H+ (R07136, EC 1.1.1.37). Catalysed by malate dehydrogenase: Galf_1330.
* L-Serine <=> Pyruvate. L-Serine <=> Pyruvate + Ammonia (R00220, EC 4.3.1.19). Catalysed by threonine dehydratase: Galf_2668.
* 8-Amino-7-(carboxyamino)nonanoate <=> Dethiobiotin. 8-Amino-7-(carboxyamino)nonanoate + ATP <=> Dethiobiotin + ADP + Orthophosphate (R12934, EC 6.3.3.3). Catalysed by dethiobiotin synthetase: Galf_0248.
* L-Glutamate + L-Cysteine <=> gamma-L-Glutamyl-L-cysteine. ATP + L-Glutamate + L-Cysteine <=> ADP + Orthophosphate + gamma-L-Glutamyl-L-cysteine (R00894, EC 6.3.2.2). Catalysed by glutamate---cysteine ligase: Galf_0109.
* L-Histidine <=> Hercynine. L-Histidine + 3 S-Adenosyl-L-methionine + H+ <=> Hercynine + 3 S-Adenosyl-L-homocysteine (R01169, EC 2.1.1.44). Catalysed by L-histidine Nalpha-methyltransferase: Galf_1937.
* 1D-myo-Inositol 3-phosphate <=> myo-Inositol. 1D-myo-Inositol 3-phosphate + H2O <=> myo-Inositol + Orthophosphate (R01187, EC 3.1.3.25). Catalysed by myo-inositol-1(or 4)-monophosphatase: Galf_0131, Galf_0640.
* 5-Hydroxy-L-tryptophan <=> Serotonin. 5-Hydroxy-L-tryptophan <=> Serotonin + CO2 (R02701, EC 4.1.1.28). Catalysed by aromatic-L-amino-acid/L-tryptophan decarboxylase: Galf_1039.
* 3,4-Dihydroxy-L-phenylalanine <=> Dopamine. 3,4-Dihydroxy-L-phenylalanine <=> Dopamine + CO2 (R02080, EC 4.1.1.28). Catalysed by aromatic-L-amino-acid/L-tryptophan decarboxylase: Galf_1039.
* (S)-Malate <=> Pyruvate + CO2. (S)-Malate + NADP+ <=> Pyruvate + CO2 + NADPH + H+ (R00216, EC 1.1.1.40). Catalysed by malate dehydrogenase (oxaloacetate-decarboxylating)(NADP+): Galf_2598.
* 1-Acyl-sn-glycerol 3-phosphate <=> Phosphatidate. Phosphatidate + CoA <=> 1-Acyl-sn-glycerol 3-phosphate + Acyl-CoA (R02241, EC 2.3.1.51). Catalysed by 1-acyl-sn-glycerol-3-phosphate acyltransferase: Galf_2098, Galf_2783.
* (S)-1-Pyrroline-5-carboxylate <=> L-Proline. L-Proline + NAD+ <=> (S)-1-Pyrroline-5-carboxylate + NADH + H+ (R01248, EC 1.5.1.2). Catalysed by pyrroline-5-carboxylate reductase: Galf_2680.
* Prephenate <=> Phenylpyruvate. Prephenate <=> Phenylpyruvate + H2O + CO2 (R01373, EC 4.2.1.51). Catalysed by chorismate mutase / prephenate dehydratase: Galf_1139.
* Phenylpyruvate <=> L-Phenylalanine. L-Phenylalanine + 2-Oxoglutarate <=> Phenylpyruvate + L-Glutamate (R00694, EC 2.6.1.1, 2.6.1.9). Catalysed by aspartate aminotransferase: Galf_2171; histidinol-phosphate aminotransferase: Galf_0433, Galf_1141.
* alpha-D-Glucose 6-phosphate <=> D-Glucose 1-phosphate. D-Glucose 1-phosphate <=> alpha-D-Glucose 6-phosphate (R00959, EC 5.4.2.2). Catalysed by phosphoglucomutase: Galf_2505; phosphomannomutase / phosphoglucomutase: Galf_0512.
* L-Arogenate <=> L-Phenylalanine. L-Arogenate <=> L-Phenylalanine + H2O + CO2 (R00691, EC 4.2.1.51). Catalysed by chorismate mutase / prephenate dehydratase: Galf_1139.
* Hexadecanoic acid <=> Palmitoyl-CoA. ATP + Hexadecanoic acid + CoA <=> AMP + Palmitoyl-CoA + Diphosphate (R01280, EC 6.2.1.3). Catalysed by long-chain-fatty-acid---CoA ligase: Galf_1863.
* Ubiquinone + NADH + H+ => Ubiquinol + NAD+. Ubiquinone + NADH + H+ + 4 H+ <=> Ubiquinol + NAD+ + 4 H+ (R11945, EC 7.1.1.2). Catalysed by NADH-quinone oxidoreductase subunit A: Galf_2137; NADH-quinone oxidoreductase subunit B: Galf_2136; NADH-quinone oxidoreductase subunit C: Galf_2135; NADH-quinone oxidoreductase subunit D: Galf_2133; NADH-quinone oxidoreductase subunit E: Galf_2132; NADH-quinone oxidoreductase subunit F: Galf_2131; NADH-quinone oxidoreductase subunit G: Galf_2130; NADH-quinone oxidoreductase subunit H: Galf_2129; NADH-quinone oxidoreductase subunit I: Galf_2128; NADH-quinone oxidoreductase subunit J: Galf_2127; NADH-quinone oxidoreductase subunit K: Galf_2126; NADH-quinone oxidoreductase subunit L: Galf_2125; NADH-quinone oxidoreductase subunit M: Galf_2124; NADH-quinone oxidoreductase subunit N: Galf_2123.
* D-Ribose 5-phosphate <=> 5-Phospho-alpha-D-ribose 1-diphosphate. ATP + D-Ribose 5-phosphate <=> AMP + 5-Phospho-alpha-D-ribose 1-diphosphate (R01049, EC 2.7.6.1). Catalysed by ribose-phosphate pyrophosphokinase: Galf_0477.
* 2-Oxoadipate <=> Glutaryl-CoA. 2-Oxoadipate + CoA + NAD+ <=> Glutaryl-CoA + CO2 + NADH + H+ (R01933, EC 1.2.1.-). Catalysed by dihydrolipoyl dehydrogenase: Galf_0424; 2-oxoglutarate dehydrogenase E2 component (dihydrolipoamide succinyltransferase): Galf_1338.
* Malonyl-[acyl-carrier protein] + Hexadecanoyl-[acp] <=> 3-Oxostearoyl-[acp]. Hexadecanoyl-[acp] + Malonyl-[acyl-carrier protein] <=> 3-Oxostearoyl-[acp] + Acyl-carrier protein + CO2 (R07762, EC 2.3.1.179). Catalysed by 3-oxoacyl-[acyl-carrier-protein] synthase II: Galf_0809, Galf_1156.
* 3-Oxostearoyl-[acp] <=> (3R)-3-Hydroxyoctadecanoyl-[acyl-carrier protein]. 3-Oxostearoyl-[acp] + NADPH + H+ <=> (3R)-3-Hydroxyoctadecanoyl-[acyl-carrier protein] + NADP+ (R07763, EC 1.1.1.100). Catalysed by 3-oxoacyl-[acyl-carrier protein] reductase: Galf_1551.
* (3R)-3-Hydroxyoctadecanoyl-[acyl-carrier protein] <=> (2E)-Octadecenoyl-[acp]. (3R)-3-Hydroxyoctadecanoyl-[acyl-carrier protein] <=> (2E)-Octadecenoyl-[acp] + H2O (R07764, EC 2.3.1.-, 4.2.1.-). Catalysed by 3-hydroxyacyl-[acyl-carrier-protein] dehydratase: Galf_1782.
* (2E)-Octadecenoyl-[acp] <=> Octadecanoyl-[acyl-carrier protein]. (2E)-Octadecenoyl-[acp] + NADH + H+ <=> Octadecanoyl-[acyl-carrier protein] + NAD+ (R07765, EC 1.3.1.9). Catalysed by enoyl-[acyl-carrier protein] reductase I: Galf_1774.
* CoA <=> Acyl-carrier protein. CoA + Apo-[acyl-carrier protein] <=> Adenosine 3',5'-bisphosphate + Acyl-carrier protein (R01625, EC 2.7.8.7). Catalysed by holo-[acyl-carrier protein] synthase: Galf_1196.
* Propanoyl-CoA <=> 2-Methylacetoacetyl-CoA. Propanoyl-CoA + Acetyl-CoA <=> CoA + 2-Methylacetoacetyl-CoA (R00927, EC 2.3.1.16). Catalysed by acetyl-CoA acyltransferase: Galf_1859.
* L-Glutamate <=> L-Glutamine. L-Glutamine + H2O <=> L-Glutamate + Ammonia (R00256, EC 6.3.5.5). Catalysed by carbamoyl-phosphate synthase large subunit: Galf_2257; carbamoyl-phosphate synthase small subunit: Galf_2258.
* L-Glutamate <=> D-Glutamate (R00260, EC 5.1.1.3). Catalysed by glutamate racemase: Galf_0106.
* 2-Oxoglutarate <=> L-Glutamate. 2 L-Glutamate + NADP+ <=> L-Glutamine + 2-Oxoglutarate + NADPH + H+ (R00114, EC 1.4.1.13). Catalysed by glutamate synthase (NADPH) large chain: Galf_0174; glutamate synthase (NADPH) small chain: Galf_0175.
* (4R)-4-Hydroxy-2-oxoglutarate <=> L-erythro-4-Hydroxyglutamate. L-erythro-4-Hydroxyglutamate + 2-Oxoglutarate <=> (4R)-4-Hydroxy-2-oxoglutarate + L-Glutamate (R05052, EC 2.6.1.1). Catalysed by aspartate aminotransferase: Galf_2171.
* (4R)-4-Hydroxy-2-oxoglutarate <=> L-erythro-4-Hydroxyglutamate. D-Aspartate + (4R)-4-Hydroxy-2-oxoglutarate <=> Oxaloacetate + L-erythro-4-Hydroxyglutamate (R05053, EC 2.6.1.21). Catalysed by D-alanine transaminase: Galf_2080.
* Acetate <=> Acetyl adenylate. ATP + Acetate <=> Diphosphate + Acetyl adenylate (R00316, EC 6.2.1.1). Catalysed by acetyl-CoA synthetase: Galf_0009, Galf_2208.
* Acetyl adenylate <=> Acetyl-CoA. Acetyl adenylate + CoA <=> AMP + Acetyl-CoA (R00236, EC 6.2.1.1). Catalysed by acetyl-CoA synthetase: Galf_0009, Galf_2208.
* Methylphosphonate <=> alpha-D-Ribose 1-methylphosphonate 5-triphosphate. ATP + Methylphosphonate <=> alpha-D-Ribose 1-methylphosphonate 5-triphosphate + Adenine (R10185, EC 2.7.8.37). Catalysed by alpha-D-ribose 1-methylphosphonate 5-triphosphate synthase subunit PhnL: Galf_2750; alpha-D-ribose 1-methylphosphonate 5-triphosphate synthase subunit PhnI: Galf_2747; alpha-D-ribose 1-methylphosphonate 5-triphosphate synthase subunit PhnH: Galf_2746; alpha-D-ribose 1-methylphosphonate 5-triphosphate synthase subunit PhnG: Galf_2745.
* alpha-D-Ribose 1-methylphosphonate 5-triphosphate <=> alpha-D-Ribose 1-methylphosphonate 5-phosphate. alpha-D-Ribose 1-methylphosphonate 5-triphosphate + H2O <=> alpha-D-Ribose 1-methylphosphonate 5-phosphate + Diphosphate (R10186, EC 3.6.1.63). Catalysed by alpha-D-ribose 1-methylphosphonate 5-triphosphate diphosphatase: Galf_2751.
* alpha-D-Ribose 1-methylphosphonate 5-phosphate <=> alpha-D-Ribose 1,2-cyclic phosphate 5-phosphate. alpha-D-Ribose 1-methylphosphonate 5-phosphate + S-Adenosyl-L-methionine + Reduced acceptor <=> alpha-D-Ribose 1,2-cyclic phosphate 5-phosphate + Methane + L-Methionine + 5'-Deoxyadenosine + Acceptor (R10204, EC 4.7.1.1). Catalysed by alpha-D-ribose 1-methylphosphonate 5-phosphate C-P lyase: Galf_2748.
* alpha-D-Ribose 1,2-cyclic phosphate 5-phosphate <=> D-Ribose 1,5-bisphosphate. alpha-D-Ribose 1,2-cyclic phosphate 5-phosphate + H2O <=> D-Ribose 1,5-bisphosphate (R10205, EC 3.1.4.55). Catalysed by phosphoribosyl 1,2-cyclic phosphate phosphodiesterase: Galf_2753.
* D-Ribose 1,5-bisphosphate <=> 5-Phospho-alpha-D-ribose 1-diphosphate. D-Ribose 1,5-bisphosphate + ATP <=> 5-Phospho-alpha-D-ribose 1-diphosphate + ADP (R06836, EC 2.7.4.23). Catalysed by ribose 1,5-bisphosphokinase: Galf_2752.
* Pyruvate <=> Acetyl-CoA. Acetyl-CoA + Formate <=> CoA + Pyruvate (R00212, EC 2.3.1.54). Catalysed by formate C-acetyltransferase: Galf_0602.
* Pyruvate <=> L-Cysteine. L-Cysteine + H2O <=> Hydrogen sulfide + Pyruvate + Ammonia (R00782, EC 4.4.1.13). Catalysed by cysteine-S-conjugate beta-lyase: Galf_1939.
* L-Cystine <=> Thiocysteine. L-Cystine + H2O <=> Pyruvate + Ammonia + Thiocysteine (R02408, EC 4.4.1.13). Catalysed by cysteine-S-conjugate beta-lyase: Galf_1939.
* L-Cysteate <=> 3-Sulfopyruvate. L-Cysteate + 2-Oxoglutarate <=> 3-Sulfopyruvate + L-Glutamate (R02433, EC 2.6.1.1). Catalysed by aspartate aminotransferase: Galf_2171.
* Pyruvate <=> D-Alanine. D-Alanine + 2-Oxoglutarate <=> Pyruvate + D-Glutamate (R01148, EC 2.6.1.21). Catalysed by D-alanine transaminase: Galf_2080.
* D-Alanine <=> D-Alanyl-D-alanine. ATP + 2 D-Alanine <=> ADP + Orthophosphate + D-Alanyl-D-alanine (R01150, EC 6.3.2.4). Catalysed by D-alanine-D-alanine ligase: Galf_0337, Galf_1428.
* Pyruvate <=> D-Alanine. D-Amino acid + Pyruvate <=> 2-Oxo acid + D-Alanine (R01344, EC 2.6.1.21). Catalysed by D-alanine transaminase: Galf_2080.
* 3-Sulfinylpyruvate <=> 3-Sulfino-L-alanine. 3-Sulfino-L-alanine + 2-Oxoglutarate <=> 3-Sulfinylpyruvate + L-Glutamate (R02619, EC 2.6.1.1). Catalysed by aspartate aminotransferase: Galf_2171.
* L-Cysteine + [Enzyme]-cysteine <=> [Enzyme]-S-sulfanylcysteine. [Enzyme]-cysteine + L-Cysteine <=> [Enzyme]-S-sulfanylcysteine + L-Alanine (R07460, EC 2.8.1.7). Catalysed by cysteine desulfurase: Galf_0644.
* Mercaptopyruvate <=> L-Cysteine. L-Cysteine + 2-Oxoglutarate <=> Mercaptopyruvate + Glutamate (R00896, EC 2.6.1.1). Catalysed by aspartate aminotransferase: Galf_2171.
* Phosphoenolpyruvate <=> Pyruvate. Nucleoside triphosphate + Pyruvate <=> NDP + Phosphoenolpyruvate (R02320, EC 2.7.1.40). Catalysed by pyruvate kinase: Galf_0031.
* Oxaloacetate <=> L-Aspartate. L-Aspartate + H2O + Oxygen <=> Oxaloacetate + Ammonia + Hydrogen peroxide (R00357, EC 1.4.3.16). Catalysed by L-aspartate oxidase: Galf_1183.
* 2-Oxoglutarate <=> Succinyl-CoA. 2-Oxoglutarate + CoA + NAD+ <=> Succinyl-CoA + CO2 + NADH + H+ (R08549, EC 1.2.1.105). Catalysed by 2-oxoglutarate dehydrogenase E1 component: Galf_1337; dihydrolipoyl dehydrogenase: Galf_0424; 2-oxoglutarate dehydrogenase E2 component (dihydrolipoamide succinyltransferase): Galf_1338.
* Long-chain acyl-[acyl-carrier protein] <=> 5'-Methylthioadenosine. Acyl-[acyl-carrier protein] + S-Adenosyl-L-methionine <=> Acyl-carrier protein + 5'-Methylthioadenosine + N-Acyl-L-homoserine lactone (R08940, EC 2.3.1.184). Catalysed by acyl homoserine lactone synthase: Galf_1450.
* 5'-S-Methyl-5'-thioinosine <=> S-Methyl-5-thio-D-ribose 1-phosphate. 5'-S-Methyl-5'-thioinosine + Orthophosphate <=> Hypoxanthine + S-Methyl-5-thio-D-ribose 1-phosphate (R09668, EC 2.4.2.44). Catalysed by 5'-methylthioinosine phosphorylase: Galf_1202.
* (9Z,12Z,15Z)-Octadecatrienoic acid <=> Phosphatidylcholine. Phosphatidylcholine + H2O <=> 1-Acyl-sn-glycero-3-phosphocholine + (9Z,12Z,15Z)-Octadecatrienoic acid (R07859, EC 3.1.1.4). Catalysed by phospholipase A1/A2: Galf_2495.
* (9Z,12Z,15Z)-Octadecatrienoic acid <=> Phosphatidylcholine. Phosphatidylcholine + H2O <=> 2-Acyl-sn-glycero-3-phosphocholine + (9Z,12Z,15Z)-Octadecatrienoic acid (R07860, EC 3.1.1.32). Catalysed by phospholipase A1/A2: Galf_2495.
* D-Phenylalanine <=> Phenylpyruvate. D-Phenylalanine + 2-Oxoglutarate <=> Phenylpyruvate + D-Glutamate (R01582, EC 2.6.1.21). Catalysed by D-alanine transaminase: Galf_2080.
* L-Phenylalanine <=> 2-Phenylacetamide. L-Phenylalanine + Oxygen <=> 2-Phenylacetamide + CO2 (R00698, EC 1.11.1.21). Catalysed by catalase-peroxidase: Galf_1411.
* L-Phenylalanine <=> Phenethylamine. L-Phenylalanine <=> Phenethylamine + CO2 (R00699, EC 4.1.1.28). Catalysed by aromatic-L-amino-acid/L-tryptophan decarboxylase: Galf_1039.
* 4-Coumaryl alcohol <=> p-Hydroxyphenyl lignin (R04007, EC 1.11.1.21). Catalysed by catalase-peroxidase: Galf_1411.
* Coniferyl alcohol <=> Guaiacyl lignin (R02596, EC 1.11.1.21). Catalysed by catalase-peroxidase: Galf_1411.
* Sinapyl alcohol <=> Syringyl lignin (R03919, EC 1.11.1.21). Catalysed by catalase-peroxidase: Galf_1411.
* Itaconate <=> Itaconyl-CoA. ATP + Itaconate + CoA <=> ADP + Orthophosphate + Itaconyl-CoA (R02404, EC 6.2.1.5). Catalysed by succinyl-CoA synthetase alpha subunit: Galf_2559; succinyl-CoA synthetase beta subunit: Galf_2560.
* D-Fructose 6-phosphate <=> D-Fructose 1,6-bisphosphate. Diphosphate + D-Fructose 6-phosphate <=> Orthophosphate + D-Fructose 1,6-bisphosphate (R00764, EC 2.7.1.90). Catalysed by ATP-dependent phosphofructokinase / diphosphate-dependent phosphofructokinase: Galf_1238, Galf_1572.
* GTP <=> Guanosine 3'-diphosphate 5'-triphosphate. ATP + GTP <=> AMP + Guanosine 3'-diphosphate 5'-triphosphate (R00429, EC 2.7.6.5). Catalysed by GTP pyrophosphokinase: Galf_0306; GTP diphosphokinase / guanosine-3',5'-bis(diphosphate) 3'-diphosphatase: Galf_0387.
* Guanosine 3'-diphosphate 5'-triphosphate <=> Guanosine 3',5'-bis(diphosphate). Guanosine 3'-diphosphate 5'-triphosphate + H2O <=> Guanosine 3',5'-bis(diphosphate) + Orthophosphate (R03409, EC 3.6.1.11, 3.6.1.40). Catalysed by exopolyphosphatase / guanosine-5'-triphosphate,3'-diphosphate pyrophosphatase: Galf_2502.
* Guanosine 3',5'-bis(diphosphate) <=> GDP. Guanosine 3',5'-bis(diphosphate) + H2O <=> GDP + Diphosphate (R00336, EC 3.1.7.2). Catalysed by GTP diphosphokinase / guanosine-3',5'-bis(diphosphate) 3'-diphosphatase: Galf_0387.
* GDP <=> GTP. GTP + Pyruvate <=> GDP + Phosphoenolpyruvate (R00430, EC 2.7.1.40). Catalysed by pyruvate kinase: Galf_0031.
* GTP <=> 3',5'-Cyclic GMP. GTP <=> 3',5'-Cyclic GMP + Diphosphate (R00434, EC 4.6.1.1). Catalysed by adenylate cyclase: Galf_1105, Galf_2162.
* Guanine <=> GMP. GMP + Diphosphate <=> Guanine + 5-Phospho-alpha-D-ribose 1-diphosphate (R01229, EC 2.4.2.8). Catalysed by hypoxanthine phosphoribosyltransferase: Galf_1201.
* Xanthine <=> Xanthosine 5'-phosphate. Xanthosine 5'-phosphate + Diphosphate <=> Xanthine + 5-Phospho-alpha-D-ribose 1-diphosphate (R02142, EC 2.4.2.8). Catalysed by hypoxanthine phosphoribosyltransferase: Galf_1201.
* Xanthosine 5'-phosphate <=> Xanthosine. Xanthosine 5'-phosphate + H2O <=> Xanthosine + Orthophosphate (R02719, EC 3.1.3.5). Catalysed by 5'/3'-nucleotidase: Galf_1118.
* Xanthosine <=> Xanthine. Xanthosine + Orthophosphate <=> Xanthine + alpha-D-Ribose 1-phosphate (R02297, EC 2.4.2.1). Catalysed by purine/pyrimidine-nucleoside phosphorylase: Galf_1997.
* dGTP <=> dGMP. dGTP + H2O <=> dGMP + Diphosphate (R01855, EC 3.6.1.-). Catalysed by XTP/dITP diphosphohydrolase: Galf_0394.
* dGTP <=> Deoxyguanosine. dGTP + H2O <=> Deoxyguanosine + Triphosphate (R01856, EC 3.1.5.1). Catalysed by dGTPase: Galf_0165.
* Deoxyguanosine <=> dGMP. dGMP + H2O <=> Deoxyguanosine + Orthophosphate (R01968, EC 3.1.3.5). Catalysed by 5'/3'-nucleotidase: Galf_1118.
* Dihydrofolate <=> Folate. Dihydrofolate + NAD+ <=> Folate + NADH + H+ (R02235, EC 1.5.1.3). Catalysed by dihydrofolate reductase: Galf_0418.
* Folate <=> Tetrahydrofolate. Tetrahydrofolate + 2 NAD+ <=> Folate + 2 NADH + 2 H+ (R00937, EC 1.5.1.3). Catalysed by dihydrofolate reductase: Galf_0418.
* Tetrahydrofolate <=> 10-Formyltetrahydrofolate. 10-Formyltetrahydrofolate + H2O <=> Formate + Tetrahydrofolate (R00944, EC 3.5.1.10). Catalysed by formyltetrahydrofolate deformylase: Galf_0104.
* Folinic acid <=> 5,10-Methenyltetrahydrofolate. ATP + Folinic acid + H+ <=> ADP + Orthophosphate + 5,10-Methenyltetrahydrofolate (R02301, EC 6.3.3.2). Catalysed by 5-formyltetrahydrofolate cyclo-ligase: Galf_2669.
* Tetrahydrofolate <=> 10-Formyltetrahydrofolate. L-Methionyl-tRNA + 10-Formyltetrahydrofolate <=> Tetrahydrofolate + N-Formylmethionyl-tRNA (R03940, EC 2.1.2.9). Catalysed by methionyl-tRNA formyltransferase: Galf_0023, Galf_0671.
* Tetrahydrofolate <=> 5,10-Methenyltetrahydrofolate. 5'-Phosphoribosylglycinamide + 5,10-Methenyltetrahydrofolate + H2O <=> 5'-Phosphoribosyl-N-formylglycinamide + Tetrahydrofolate (R04326, EC 2.1.2.2). Catalysed by phosphoribosylglycinamide formyltransferase 1: Galf_2374.
* Folate <=> Tetrahydrofolate. Tetrahydrofolate + 2 NADP+ <=> Folate + 2 NADPH + 2 H+ (R00940, EC 1.5.1.3). Catalysed by dihydrofolate reductase: Galf_0418.
* Dihydrofolate <=> Folate. Dihydrofolate + NADP+ <=> Folate + NADPH + H+ (R02236, EC 1.5.1.3). Catalysed by dihydrofolate reductase: Galf_0418.
* Thiosulfate <=> Sulfite. Thiosulfate + Cyanide ion <=> Sulfite + Thiocyanate (R01931, EC 2.8.1.1). Catalysed by thiosulfate sulfurtransferase: Galf_2371.
* P1,P4-Bis(5'-adenosyl)tetraphosphate <=> ADP. P1,P4-Bis(5'-adenosyl)tetraphosphate + H2O <=> 2 ADP (R00125, EC 3.6.1.41). Catalysed by bis(5'-nucleosyl)-tetraphosphatase (symmetrical): Galf_2812.
* AMP <=> Adenosine. ATP + Adenosine <=> ADP + AMP (R00185, EC 2.7.1.20). Catalysed by adenosine kinase: Galf_2808.
* Adenosine <=> Adenine. Adenosine + Orthophosphate <=> Adenine + alpha-D-Ribose 1-phosphate (R01561, EC 2.4.2.1). Catalysed by purine-nucleoside/S-methyl-5'-thioadenosine phosphorylase / adenosine deaminase: Galf_2107; purine/pyrimidine-nucleoside phosphorylase: Galf_1997.
* AMP <=> Adenine. AMP + Diphosphate <=> Adenine + 5-Phospho-alpha-D-ribose 1-diphosphate (R00190, EC 2.4.2.7). Catalysed by adenine phosphoribosyltransferase: Galf_0617.
* ATP <=> 3',5'-Cyclic AMP. ATP <=> 3',5'-Cyclic AMP + Diphosphate (R00089, EC 4.6.1.1). Catalysed by adenylate cyclase: Galf_1105, Galf_2162.
* dATP <=> dADP. dATP + Pyruvate <=> dADP + Phosphoenolpyruvate (R01138, EC 2.7.1.40). Catalysed by pyruvate kinase: Galf_0031.
* dADP <=> dAMP. ATP + dAMP <=> ADP + dADP (R01547, EC 2.7.4.3). Catalysed by adenylate kinase: Galf_0657, Galf_0901.
* dAMP <=> Deoxyadenosine. dAMP + H2O <=> Deoxyadenosine + Orthophosphate (R02088, EC 3.1.3.5). Catalysed by 5'/3'-nucleotidase: Galf_1118.
* Cob(I)yrinate a,c diamide <=> Adenosyl cobyrinate a,c diamide. Cob(I)yrinate a,c diamide + ATP <=> Adenosyl cobyrinate a,c diamide + Triphosphate (R05220, EC 2.5.1.17). Catalysed by cob(I)alamin adenosyltransferase: Galf_0314.
* 1-(5'-Phosphoribosyl)-5-amino-4-imidazolecarboxamide <=> 5-Amino-4-imidazolecarboxyamide. 1-(5'-Phosphoribosyl)-5-amino-4-imidazolecarboxamide + Diphosphate <=> 5-Amino-4-imidazolecarboxyamide + 5-Phospho-alpha-D-ribose 1-diphosphate (R04378, EC 2.4.2.7). Catalysed by adenine phosphoribosyltransferase: Galf_0617.
* IMP <=> Hypoxanthine. IMP + Diphosphate <=> Hypoxanthine + 5-Phospho-alpha-D-ribose 1-diphosphate (R01132, EC 2.4.2.8). Catalysed by hypoxanthine phosphoribosyltransferase: Galf_1201.
* Dimethylallyl diphosphate <=> tRNA containing 6-isopentenyladenosine. Dimethylallyl diphosphate + tRNA adenine <=> Diphosphate + tRNA containing 6-isopentenyladenosine (R01122, EC 2.5.1.75). Catalysed by tRNA dimethylallyltransferase: Galf_1316.
* 3-Methyl-2-oxobutanoic acid <=> L-Valine. L-Valine + Pyruvate <=> 3-Methyl-2-oxobutanoic acid + L-Alanine (R01215, EC 2.6.1.66). Catalysed by alanine-synthesizing transaminase: Galf_1821.
* 2-Oxobutanoate <=> Propanoyl-CoA. 2 Oxidized ferredoxin + 2-Oxobutanoate + CoA <=> 2 Reduced ferredoxin + Propanoyl-CoA + CO2 + 2 H+ (R01199, EC 1.2.7.1). Catalysed by pyruvate ferredoxin oxidoreductase alpha subunit: Galf_0061; pyruvate ferredoxin oxidoreductase beta subunit: Galf_0060; pyruvate ferredoxin oxidoreductase gamma subunit: Galf_0062.
* 2-Oxobutanoate <=> Propanoyl-CoA. 2-Oxobutanoate + CoA <=> Propanoyl-CoA + Formate (R06987, EC 2.3.1.54). Catalysed by formate C-acetyltransferase: Galf_0602.
* D-Fructose 1-phosphate <=> Glycerone phosphate. D-Fructose 1-phosphate <=> Glycerone phosphate + D-Glyceraldehyde (R02568, EC 4.1.2.13). Catalysed by fructose-bisphosphate aldolase, class II: Galf_0032; fructose-bisphosphate aldolase, class I: Galf_1709.
* D-Mannose <=> D-Mannose 6-phosphate. Protein N(pi)-phospho-L-histidine + D-Mannose <=> Protein histidine + D-Mannose 6-phosphate (R02630, EC 2.7.1.191). Catalysed by mannose PTS system EIIA component: Galf_0111.
* beta-D-Glucose <=> beta-D-Glucose 6-phosphate. ATP + beta-D-Glucose <=> ADP + beta-D-Glucose 6-phosphate (R01600, EC 2.7.1.2). Catalysed by glucokinase: Galf_1325, Galf_1907.
* CTP <=> CMP. CTP + H2O <=> CMP + Diphosphate (R00515, EC 3.6.1.-). Catalysed by nucleoside triphosphate pyrophosphatase: Galf_2675.
* CMP <=> Cytidine. CMP + H2O <=> Cytidine + Orthophosphate (R00511, EC 3.1.3.5). Catalysed by 5'/3'-nucleotidase: Galf_1118.
* Cytidine <=> Cytosine. Cytidine + Orthophosphate <=> Cytosine + alpha-D-Ribose 1-phosphate (R02296, EC 2.4.2.2). Catalysed by purine/pyrimidine-nucleoside phosphorylase: Galf_1997.
* dCTP <=> dUTP. dCTP + H2O <=> dUTP + Ammonia (R02325, EC 3.5.4.13). Catalysed by dCTP deaminase: Galf_0410.
* dUDP <=> dUMP. ATP + dUMP <=> ADP + dUDP (R02098, EC 2.7.4.9). Catalysed by dTMP kinase: Galf_0812.
* D-Lysine <=> 6-Amino-2-oxohexanoate. D-Lysine + 2-Oxo acid <=> 6-Amino-2-oxohexanoate + D-Amino acid (R02851, EC 2.6.1.21). Catalysed by D-alanine transaminase: Galf_2080.
* L-Serine <=> 5,10-Methylenetetrahydromethanopterin. L-Serine + 5,6,7,8-Tetrahydromethanopterin <=> 5,10-Methylenetetrahydromethanopterin + Glycine + H2O (R09099, EC 2.1.2.1). Catalysed by glycine hydroxymethyltransferase: Galf_0904, Galf_2348.
* N-Acetyl-D-glucosamine <=> N-Acetyl-alpha-D-glucosamine 1-phosphate. N-Acetyl-D-glucosamine + ATP <=> N-Acetyl-alpha-D-glucosamine 1-phosphate + ADP (R08968, EC 2.7.1.162, 2.7.1.-). Catalysed by N-acetylmuramate 1-kinase: Galf_0144.
* Chitobiose <=> N-Acetyl-D-glucosamine. Chitobiose + H2O <=> 2 N-Acetyl-D-glucosamine (R00022, EC 3.2.1.52). Catalysed by beta-N-acetylhexosaminidase: Galf_1197.
* Uroporphyrinogen I <=> Coproporphyrinogen I. Uroporphyrinogen I <=> Coproporphyrinogen I + 4 CO2 (R04972, EC 4.1.1.37). Catalysed by uroporphyrinogen decarboxylase: Galf_0176.
* Hydroxyproline <=> L-1-Pyrroline-3-hydroxy-5-carboxylate. Hydroxyproline + NAD+ <=> L-1-Pyrroline-3-hydroxy-5-carboxylate + NADH + H+ (R03291, EC 1.5.1.2). Catalysed by pyrroline-5-carboxylate reductase: Galf_2680.
* Hydroxyproline <=> L-1-Pyrroline-3-hydroxy-5-carboxylate. Hydroxyproline + NADP+ <=> L-1-Pyrroline-3-hydroxy-5-carboxylate + NADPH + H+ (R03293, EC 1.5.1.2). Catalysed by pyrroline-5-carboxylate reductase: Galf_2680.
* alpha-D-Ribose 1-phosphate <=> D-Ribose 5-phosphate (R01057, EC 5.4.2.2). Catalysed by phosphoglucomutase: Galf_2505; phosphomannomutase / phosphoglucomutase: Galf_0512.
* UMP <=> UTP. UTP + H2O <=> UMP + Diphosphate (R00662, EC 3.6.1.-). Catalysed by nucleoside triphosphate pyrophosphatase: Galf_2675; UTP pyrophosphatase: Galf_2567.
* UMP <=> Uridine. UMP + H2O <=> Uridine + Orthophosphate (R00963, EC 3.1.3.5). Catalysed by 5'/3'-nucleotidase: Galf_1118.
* Thiamin diphosphate <=> Thiamin monophosphate. Thiamin diphosphate + H2O <=> Thiamin monophosphate + Orthophosphate (R00615, EC 3.6.1.-). Catalysed by ribosome biogenesis GTPase / thiamine phosphate phosphatase: Galf_2168.
* Thiamin diphosphate <=> Thiamin triphosphate. Thiamin diphosphate + ADP <=> Thiamin triphosphate + AMP (R11319, EC 2.7.4.3). Catalysed by adenylate kinase: Galf_0657, Galf_0901.
* Inositol 1-phosphate <=> myo-Inositol. Inositol 1-phosphate + H2O <=> myo-Inositol + Orthophosphate (R01185, EC 3.1.3.25). Catalysed by myo-inositol-1(or 4)-monophosphatase: Galf_0131, Galf_0640.
* Menaquinone <=> Menaquinol. Menaquinone + H+ + NADH <=> Menaquinol + NAD+ (R02964, EC 1.6.5.2). Catalysed by NAD(P)H dehydrogenase (quinone): Galf_0533.
